A KEGG organism pathway
Organism: Mycoplasmopsis fermentans JER (Prokaryotes > Bacteria > Mycoplasmatota > Mycoplasmopsis)
Genes are placed on KEGG's reference pathway by orthology. The organism may not use every step.

[Reaction sequence 1]
(1) Pyruvate + Thiamin diphosphate => 2-(alpha-Hydroxyethyl)thiamine diphosphate. Pyruvate + Thiamin diphosphate <=> 2-(alpha-Hydroxyethyl)thiamine diphosphate + CO2 (R00014, EC 1.2.4.1). Catalysed by pyruvate dehydrogenase E1 component subunit alpha: pdhA (MFE_06900); pyruvate dehydrogenase E1 component subunit beta: pdhB (MFE_06890).
(2) 2-(alpha-Hydroxyethyl)thiamine diphosphate + Enzyme N6-(lipoyl)lysine <=> [Dihydrolipoyllysine-residue acetyltransferase] S-acetyldihydrolipoyllysine + Thiamin diphosphate (R03270, EC 1.2.4.1). Catalysed by pyruvate dehydrogenase E1 component subunit alpha: pdhA; pyruvate dehydrogenase E1 component subunit beta: pdhB.
(3) [Dihydrolipoyllysine-residue acetyltransferase] S-acetyldihydrolipoyllysine <=> Acetyl-CoA + Enzyme N6-(dihydrolipoyl)lysine. Acetyl-CoA + Enzyme N6-(dihydrolipoyl)lysine <=> CoA + [Dihydrolipoyllysine-residue acetyltransferase] S-acetyldihydrolipoyllysine (R02569, EC 2.3.1.12). Catalysed by pyruvate dehydrogenase E2 component (dihydrolipoyllysine-residue acetyltransferase): MFE_06880.
- Alternative to steps 1-3: Pyruvate => Acetyl-CoA. Pyruvate + CoA + NAD+ <=> Acetyl-CoA + CO2 + NADH + H+ (R00209, EC 1.2.1.104). Catalysed by pyruvate dehydrogenase E1 component subunit alpha: pdhA; pyruvate dehydrogenase E1 component subunit beta: pdhB; dihydrolipoyl dehydrogenase: pdhD (MFE_06870); pyruvate dehydrogenase E2 component (dihydrolipoyllysine-residue acetyltransferase): MFE_06880.
(4) Enzyme N6-(dihydrolipoyl)lysine <=> Enzyme N6-(lipoyl)lysine. Enzyme N6-(dihydrolipoyl)lysine + NAD+ <=> Enzyme N6-(lipoyl)lysine + NADH + H+ (R07618, EC 1.8.1.4). Catalysed by dihydrolipoyl dehydrogenase: pdhD.

[Reaction sequence 2]
(1) Acetyl-CoA <=> Acetyl phosphate. Acetyl-CoA + Orthophosphate <=> CoA + Acetyl phosphate (R00230, EC 2.3.1.8). Catalysed by phosphate acetyltransferase: pta (MFE_01710).
(2) Acetyl phosphate <=> Acetate. ATP + Acetate <=> ADP + Acetyl phosphate (R00315, EC 2.7.2.1). Catalysed by acetate kinase: ackA (MFE_01700).

[Further reactions]
- Phosphoenolpyruvate => Pyruvate. ATP + Pyruvate <=> ADP + Phosphoenolpyruvate (R00200, EC 2.7.1.40). Catalysed by pyruvate kinase: pyk (MFE_01660).
- (R)-Lactate <=> Pyruvate. (R)-Lactate + NAD+ <=> Pyruvate + NADH + H+ (R00704, EC 1.1.1.28). Catalysed by D-lactate dehydrogenase: ldhA1 (MFE_02270).
- Phosphoenolpyruvate => Pyruvate. Nucleoside triphosphate + Pyruvate <=> NDP + Phosphoenolpyruvate (R02320, EC 2.7.1.40). Catalysed by pyruvate kinase: pyk.
- Acetaldehyde <=> Acetate. Acetaldehyde + NAD+ + H2O <=> Acetate + NADH + H+ (R00710, EC 1.2.1.3). Catalysed by aldehyde dehydrogenase (NAD+): MFE_08180.
- Ethanol <=> Acetaldehyde. Ethanol + NAD+ <=> Acetaldehyde + NADH + H+ (R00754, EC 1.1.1.1). Catalysed by alcohol dehydrogenase, propanol-preferring: MFE_06130.

The pathway described above: Pyruvate metabolism - Mycoplasmopsis fermentans JER
KEGG pathway mfr00620
Class: Metabolism > Carbohydrate metabolism

[Modules complete in this genome]
- Phosphate acetyltransferase-acetate kinase pathway, acetyl-CoA => acetate (M00579)
- Pyruvate oxidation, pyruvate => acetyl-CoA (M00307)
